Arginine biosynthesis - Microcystis sp. BLCC-F210
KEGG pathway mibl00220
Organism: Microcystis sp. BLCC-F210 (Prokaryotes > Bacteria > Cyanobacteriota > Microcystis)
Projected from a reference pathway through KEGG orthologs, so not all of it need apply to this organism.
Only part of this genome's gene assignments is listed here.
Class: Metabolism > Amino acid metabolism

Ornithine-ammonia cycle (module M00978, complete in this genome):
(1) Ammonia => L-Glutamine. Reaction R00253.
(2) L-Glutamine => Carbamoyl phosphate. 2 ATP + L-Glutamine + HCO3- + H2O <=> 2 ADP + Orthophosphate + L-Glutamate + Carbamoyl phosphate (R00575, EC 6.3.5.5). Catalysed by carbamoyl-phosphate synthase large subunit: carB (ACE3JL_11735); carbamoyl-phosphate synthase small subunit: carA (ACE3JL_08665).
(3) Carbamoyl phosphate => L-Citrulline. Carbamoyl phosphate + L-Ornithine <=> Orthophosphate + L-Citrulline (R01398, EC 2.1.3.3). Catalysed by ornithine carbamoyltransferase: argF (ACE3JL_17460).
(4) L-Citrulline => N-(L-Arginino)succinate. Reaction R01954.
(5) N-(L-Arginino)succinate => L-Arginine. N-(L-Arginino)succinate <=> Fumarate + L-Arginine (R01086, EC 4.3.2.1). Catalysed by argininosuccinate lyase: argH (ACE3JL_02270).
(6) L-Arginine => CO2 + Ammonia. Reaction R13308.

Further reactions:
* N-Acetyl-L-glutamate => N-Acetyl-L-glutamate 5-phosphate. ATP + N-Acetyl-L-glutamate <=> ADP + N-Acetyl-L-glutamate 5-phosphate (R02649, EC 2.7.2.8). Catalysed by acetylglutamate kinase: argB (ACE3JL_20400).
* N-Acetyl-L-glutamate 5-phosphate => N-Acetyl-L-glutamate 5-semialdehyde. N-Acetyl-L-glutamate 5-semialdehyde + Orthophosphate + NADP+ <=> N-Acetyl-L-glutamate 5-phosphate + NADPH + H+ (R03443, EC 1.2.1.38). Catalysed by N-acetyl-gamma-glutamyl-phosphate reductase: argC (ACE3JL_12400).
* L-Glutamine => Ammonia. L-Glutamine + H2O <=> L-Glutamate + Ammonia (R00256, EC 3.5.1.2, 6.3.5.5). Catalysed by carbamoyl-phosphate synthase large subunit: carB; carbamoyl-phosphate synthase small subunit: carA; phosphoribosylformylglycinamidine synthase subunit PurQ / glutaminase: purQ (ACE3JL_18520).
* Urea => Ammonia + HCO3-. Urea + 2 H2O <=> HCO3- + 2 Ammonia (R13420, EC 3.5.1.5). Catalysed by urease subunit alpha: ureC (ACE3JL_12165); urease subunit beta: ureB (ACE3JL_20725); urease subunit gamma: ureA (ACE3JL_20730).

Modules complete in this genome:
* Ornithine biosynthesis, glutamate => ornithine (M00028)
* Ornithine-ammonia cycle (M00978)
